One subsystem of GCA_000018045.1 (dienerlab/2026_strain_course), a genome-scale metabolic model of an organism or community that the file does not name: 6 reactions and 3 genes.

reaction | equation | compartment | EC | gene rule | PMID
Nicotinate-nucleotide:dimethylbenzimidazole phospho-D-ribosyltransferase | Nicotinate ribonucleotide + Dimethylbenzimidazole <=> H+ + Niacin + alpha-Ribazole 5'-phosphate | cytosol | 2.4.2.21 | CP000822_1_690 | -
alpha-ribazole 5-phosphate phosphatase | H2O + alpha-Ribazole 5'-phosphate => Phosphate + alpha-Ribazole | cytosol | 3.1.3.73 | CP000822_1_2078 | -
Adenosylcobalamin 5'-phosphate synthase | alpha-Ribazole + Adenosylcobinamide-GDP <=> H+ + GMP + Calomide | cytosol | 2.7.8.26 | CP000822_1_689 | -
Nicotinate-nucleotide 5-hydroxybenzimidazole phosphoribosyltransferase | Nicotinate ribonucleotide + 5-hydroxybenzimidazole => H+ + Niacin + N1-(5-Phospho-alpha-D-ribosyl)-5-hydroxybenzimidazole | cytosol | 2.4.2.21 | CP000822_1_690 | -
adenosylcobinamide-GDP ribazoletransferase | Adenosylcobinamide-GDP + N1-(5-Phospho-alpha-D-ribosyl)-5-hydroxybenzimidazole => H+ + GMP + Coalpha-[alpha-(5-hydroxybenzimidazolyl)]-Cobeta-adenosylcobamide 5'-phosphate | cytosol | 2.7.8.26 | CP000822_1_689 | -
adenosylcobalamin/?-ribazole phosphatase | H2O + Coalpha-[alpha-(5-hydroxybenzimidazolyl)]-Cobeta-adenosylcobamide 5'-phosphate => Phosphate + Coalpha-[alpha-(5-hydroxybenzimidazolyl)]-Cobeta-adenosylcobamide | cytosol | 3.1.3.73 | CP000822_1_2078 | -

Subsystem: adenosylcobalamin biosynthesis from adenosylcobinamide-GDP I